One subsystem of C_symbiosum (DriesClose/Validation-PaRMMoSaHN), a genome-scale metabolic model of an organism or community that the file does not name: 3 reactions and 2 genes.

1. 5-Dehydro-4-deoxy-D-glucarate tartronate-semialdehyde-lyase, EC 4.1.2.20
   5-Dehydro-4-deoxy-D-glucarate <=> Pyruvate + Tartronate semialdehyde  (cytosol)
   Genes: NOEMGP_10650
   KEGG R02754; MetaNetX MNXR100219

2. rxn02346, EC 4.1.2.20
   Pyruvate + Tartronate semialdehyde <=> 2-Dehydro-3-deoxy-D-glucarate  (cytosol)
   Genes: NOEMGP_10650
   KEGG R03277; MetaNetX MNXR108070

3. ATP:(R)-glycerate 2-phosphotransferase, EC 2.7.1.31
   ATP + Glycerate => H+ + ADP + 2-Phospho-D-glycerate  (cytosol)
   Genes: NOEMGP_14315
   KEGG R08572; MetaNetX MNXR100329

Genes: NOEMGP_10650, NOEMGP_14315

Subsystem: D-galactarate degradation I